Generated by homology with MetaCyc database (JunGeng/Microbiota-D3): factor 430 biosynthesis
Organism: Bilophila wadsworthia ATCC 49260
3 reactions and 1 gene.

- S-Adenosyl-L-methionine + uroporphyrinogen-III → S-adenosyl-L-homocysteine + precorrin-1 + H+ in the system. uroporphyrinogen-III C-methyltransferase;uroporphyrin-III (C2)-methyltransferase;S-adenosyl-L-methionine:uroporphyrinogen-III C-methyltransferase;uroporphyrinogen-III (C2)-methyltransferase, encoded by WP_029436231.1. Rhea 19090; KEGG R07237.
- precorrin-1 + S-Adenosyl-L-methionine → S-adenosyl-L-homocysteine + precorrin-2 in the system. uroporphyrinogen-III (C7)-methyltransferase;uroporphyrin-III (C7)-methyltransferase;precorrin-1 C-methyltransferase;S-adenosyl-L-methionine:precorrin-1 C-methyltransferase, encoded by WP_029436231.1. Rhea 21973; KEGG R07238.
- precorrin-2 + NAD+ → NADH + 2 H+ + sirohydrochlorin in the system. precorrin-2 dehydrogenase (EC 1.3.1.76), encoded by WP_029436231.1. Rhea 15613; KEGG R03947.